Flavonoid, isoflavonoid, and polyphenol metabolism in Streptococcus agalactiae GB00887
Subsystem of AGORA2 Streptococcus agalactiae GB00887, a genome-scale metabolic model of Streptococcus agalactiae GB00887, version 2.01. It holds 16 reactions and 12 genes.

- S-Adenosyl-L-methionine + zymosterol ⇌ S-Adenosyl-L-homocysteine + Fecosterol + H+ in the cytosol. S-Adenosyl-L-methionine:zymosterol C-methyltransferase, encoded by SAG0345_RS120170 or WP_000158597.1.
- S-Adenosyl-L-methionine + Cycloartenol ⇌ 24-Methylenecycloartanol + S-Adenosyl-L-homocysteine + H+ in the cytosol. S-Adenosyl-L-methionine: Cycloartenol Methyltransferase, encoded by SAG0345_RS120170 or WP_000158597.1.
- S-Adenosyl-L-methionine + Apigenin ⇌ Acacetin + S-Adenosyl-L-homocysteine + H+ in the cytosol. S-Adenosyl-L-methionine:5,7,4-trihydroxyflavone 4-O-methyltransferase, encoded by WP_000244920.1 or SAG0345_RS119340.
- Caffeoyl-CoA + Pelargonidin 3,5-di-beta-D-glucoside ⇌ CoA + H+ + Pelargonidin 3-glucoside 5-caffeoylglucoside in the cytosol. hydroxycinnamoyl-CoA:anthocyanidin 3,5-diglucoside 5-O-glucoside-6-O-hydroxycinnamoyltransferase, encoded by SAG0345_RS113440.
- Caffeoyl-CoA + Delphinidin 3,5-diglucoside ⇌ CoA + Delphinidin 3-glucoside 5-caffoyl-glucoside + H+ in the cytosol. hydroxycinnamoyl-CoA:anthocyanidin 3,5-diglucoside 5-O-glucoside-6-O-hydroxycinnamoyltransferase, encoded by SAG0345_RS113440.
- 4-coumaroyl-CoA(4-) + Pelargonidin 3,5-di-beta-D-glucoside ⇌ Pelargonidin 3-O-beta-D-glucoside 5-O-(6-coumaroyl-beta-D-glucoside) + CoA in the cytosol. hydroxycinnamoyl-CoA:anthocyanidin 3,5-diglucoside 5-O-glucoside-6-O-hydroxycinnamoyltransferase, encoded by SAG0345_RS113440.
- 4-coumaroyl-CoA(4-) + Delphinidin 3,5-diglucoside ⇌ Delphinidin 3-O-beta-D-glucoside 5-O-(6-coumaroyl-beta-D-glucoside) + CoA in the cytosol. hydroxycinnamoyl-CoA:anthocyanidin 3,5-diglucoside 5-O-glucoside-6-O-hydroxycinnamoyltransferase, encoded by SAG0345_RS113440.
- Caffeoyl-CoA + Cyanin ⇌ Cyanidin 3-glucoside 5-caffeoylglucoside + CoA + H+ in the cytosol. hydroxycinnamoyl-CoA:anthocyanidin 3,5-diglucoside 5-O-glucoside-6-O-hydroxycinnamoyltransferase, encoded by SAG0345_RS113440.
- 4-coumaroyl-CoA(4-) + Cyanin ⇌ Cyanidin 3-O-beta-D-glucoside 5-O-(6-coumaroyl-beta-D-glucoside) + CoA in the cytosol. hydroxycinnamoyl-CoA:anthocyanidin 3,5-diglucoside 5-O-glucoside-6-O-hydroxycinnamoyltransferase, encoded by SAG0345_RS113440.
- NAD+ + (R)-Mandelate ⇌ Benzoylformate + H+ + NADH in the cytosol. (R)-mandelate:NAD+ 2-oxidoreductase, encoded by WP_000542454.1 or SAG0345_RS115085.
- H2O + NAD+ + (R)-(+)-Citronellal ⇌ Citronellate + 2 H+ + NADH in the cytosol. (R)-(+)-Citronellal:NAD+ Oxidoreductase, encoded by SAG0345_RS115085 or WP_000542454.1.
- H2O + NAD+ + (S)-3,7-Dimethyloct-6-enal ⇌ Citronellate + 2 H+ + NADH in the cytosol. (S)-(-)-Citronellal:NAD+ Oxidoreductase, encoded by WP_000542454.1 or SAG0345_RS115085.
- NADP+ + Thiomorpholine 3-carboxylate ⇌ 3,4-Dehydrothiomorpholine-3-carboxylate + H+ + NADPH in the cytosol. thiomorpholine-3-carboxylate:NADP+ 5,6-oxidoreductase, encoded by QOR44_RS05410 or QOR44_RS05405.
- NAD+ + Thiomorpholine 3-carboxylate ⇌ 3,4-Dehydrothiomorpholine-3-carboxylate + H+ + NADH in the cytosol. thiomorpholine-3-carboxylate:NAD+ 5,6-oxidoreductase, encoded by QOR44_RS05405 or QOR44_RS05410.
- Violaxanthin ⇌ Neoxanthin in the cytosol. violaxanthin-neoxanthin isomerase (epoxide-opening), encoded by WP_000675284.1 or SAG0345_RS118390 or WP_000049271.1.
- 9-cis-Neoxanthin ⇌ 9-cis-Violaxanthin in the cytosol. violaxanthin-neoxanthin isomerase (epoxide-opening), encoded by SAG0345_RS118390 or WP_000049271.1 or WP_000675284.1.

Genes: SAG0345_RS120170, WP_000158597.1, SAG0345_RS113440, WP_000542454.1, SAG0345_RS115085, WP_000244920.1, SAG0345_RS119340, QOR44_RS05410, QOR44_RS05405, WP_000675284.1, SAG0345_RS118390, WP_000049271.1